Biosynthesis of cofactors - Clostridium acetobutylicum EA 2018
KEGG pathway cay01240
Organism: Clostridium acetobutylicum EA 2018 (Prokaryotes > Bacteria > Clostridia > Clostridium)
Genes are placed on KEGG's reference pathway by orthology. The organism may not use every step.
Class: Pathway map

[Cobalamin biosynthesis, anaerobic, uroporphyrinogen III => sirohydrochlorin => cobyrinate a,c-diamide (module M00924, complete in this genome)]
Step 1: Uroporphyrinogen III => Precorrin 2. 2 S-Adenosyl-L-methionine + Uroporphyrinogen III <=> 2 S-Adenosyl-L-homocysteine + Precorrin 2 (R03194, EC 2.1.1.107). Catalysed by uroporphyrinogen III methyltransferase / synthase: hemD (CEA_G0099).
Step 2: Precorrin 2 => Sirohydrochlorin. Precorrin 2 + NAD+ <=> Sirohydrochlorin + NADH + H+ (R03947, EC 1.3.1.76). Catalysed by precorrin-2 dehydrogenase: hemW (CEA_G0097).
Step 3: Sirohydrochlorin => Cobalt-sirohydrochlorin. Sirohydrochlorin + Cobalt ion <=> Cobalt-sirohydrochlorin + 2 H+ (R05807, EC 4.99.1.3). Catalysed by sirohydrochlorin cobaltochelatase: CEA_G0596, CEA_G1387.
Step 4: Cobalt-sirohydrochlorin => Cobalt-factor III. Cobalt-sirohydrochlorin + S-Adenosyl-L-methionine <=> Cobalt-factor III + S-Adenosyl-L-homocysteine (R05808, EC 2.1.1.151). Catalysed by precorrin-2/cobalt-factor-2 C20-methyltransferase: CEA_G1393.
Step 5: Cobalt-factor III => Cobalt-precorrin 4. S-Adenosyl-L-methionine + Cobalt-factor III + Reduced acceptor <=> S-Adenosyl-L-homocysteine + Cobalt-precorrin 4 + Acceptor (R11580, EC 2.1.1.272). Catalysed by precorrin-3B C17-methyltransferase / cobalt-factor III methyltransferase: cbiH (CEA_G1396).
Step 6: Cobalt-precorrin 4 => Cobalt-precorrin 5A. Cobalt-precorrin 4 + S-Adenosyl-L-methionine <=> Cobalt-precorrin 5A + S-Adenosyl-L-homocysteine (R05810, EC 2.1.1.271). Catalysed by precorrin-4/cobalt-precorrin-4 C11-methyltransferase: cbiF (CEA_G1394).
Step 7: Cobalt-precorrin 5A => Cobalt-precorrin 5B. Cobalt-precorrin 5A + H2O <=> Cobalt-precorrin 5B + Acetaldehyde (R07772, EC 3.7.1.12). Catalysed by cobalt-precorrin 5A hydrolase: cbiG (CEA_G1384).
Step 8: Cobalt-precorrin 5B => Cobalt-precorrin 6. Cobalt-precorrin 5B + S-Adenosyl-L-methionine <=> Cobalt-precorrin 6 + S-Adenosyl-L-homocysteine (R07773, EC 2.1.1.195). Catalysed by cobalt-precorrin-5B (C1)-methyltransferase: cbiD (CEA_G1391).
Step 9: Cobalt-precorrin 6 => Cobalt-dihydro-precorrin 6. Cobalt-precorrin 6 + NADH + H+ <=> Cobalt-dihydro-precorrin 6 + NAD+ (R05812, EC 1.3.1.106). Catalysed by precorrin-6A/cobalt-precorrin-6A reductase: CEA_G1395.
Step 10: Cobalt-dihydro-precorrin 6 => Cobalt-precorrin 7. Cobalt-dihydro-precorrin 6 + S-Adenosyl-L-methionine <=> Cobalt-precorrin 7 + S-Adenosyl-L-homocysteine + CO2 (R07774, EC 2.1.1.196). Catalysed by cobalt-precorrin-6B (C15)-methyltransferase: cbiT (CEA_G1392).
Step 11: Cobalt-precorrin 7 => Cobalt-precorrin 8. Cobalt-precorrin 7 + S-Adenosyl-L-methionine <=> Cobalt-precorrin 8 + S-Adenosyl-L-homocysteine (R07775, EC 2.1.1.289). Catalysed by cobalt-precorrin-7 (C5)-methyltransferase: CEA_G0597.
Step 12: Cobalt-precorrin 8 <=> Cobyrinate (R05814, EC 5.4.99.60). Catalysed by precorrin-8X/cobalt-precorrin-8 methylmutase: cbiC (CEA_G1390).
Step 13: Cobyrinate => Cob(II)yrinate a,c diamide. Cobyrinate + 2 L-Glutamine + 2 ATP + 2 H2O <=> Cob(II)yrinate a,c diamide + 2 L-Glutamate + 2 ADP + 2 Orthophosphate (R05815, EC 6.3.5.11). Catalysed by cobyrinic acid a,c-diamide synthase: CEA_G1389.

[De novo pyrimidine biosynthesis, glutamine (+ PRPP) => UMP (module M00051, complete in this genome)]
Step 1: L-Glutamine => Carbamoyl phosphate. 2 ATP + L-Glutamine + HCO3- + H2O <=> 2 ADP + Orthophosphate + L-Glutamate + Carbamoyl phosphate (R00575, EC 6.3.5.5). Catalysed by carbamoyl-phosphate synthase large subunit: CEA_G2203, carB (CEA_G2653); carbamoyl-phosphate synthase small subunit: CEA_G2654.
Step 2: Carbamoyl phosphate => N-Carbamoyl-L-aspartate. Carbamoyl phosphate + L-Aspartate <=> Orthophosphate + N-Carbamoyl-L-aspartate (R01397, EC 2.1.3.2). Catalysed by aspartate carbamoyltransferase catalytic subunit: pyrB (CEA_G2663); aspartate carbamoyltransferase regulatory subunit: pyrI (CEA_G2662).
Step 3: N-Carbamoyl-L-aspartate => (S)-Dihydroorotate. (S)-Dihydroorotate + H2O <=> N-Carbamoyl-L-aspartate (R01993, EC 3.5.2.3). Catalysed by dihydroorotase: pyrC (CEA_G0530).
Step 4: (S)-Dihydroorotate => Orotate. (S)-Dihydroorotate + NAD+ <=> Orotate + H+ + NADH (R01869, EC 1.3.1.14). Catalysed by dihydroorotate dehydrogenase electron transfer subunit: CEA_G2660; dihydroorotate dehydrogenase (NAD+) catalytic subunit: pyrD (CEA_G2659).
Step 5: Orotate + 5-Phospho-alpha-D-ribose 1-diphosphate => Orotidine 5'-phosphate. Orotidine 5'-phosphate + Diphosphate <=> Orotate + 5-Phospho-alpha-D-ribose 1-diphosphate (R01870, EC 2.4.2.10). Catalysed by orotate phosphoribosyltransferase: pyrE (CEA_G0027).
Step 6: Orotidine 5'-phosphate => UMP. Orotidine 5'-phosphate <=> UMP + CO2 (R00965, EC 4.1.1.23). Catalysed by orotidine-5'-phosphate decarboxylase: pyrF (CEA_G2661).

[Pyrimidine ribonucleotide biosynthesis, UMP => UDP/UTP,CDP/CTP (module M00052, complete in this genome)]
Step 1: UMP <=> UDP. ATP + UMP <=> ADP + UDP (R00158, EC 2.7.4.22). Catalysed by uridylate kinase: pyrH (CEA_G1802).
Step 2: UDP <=> UTP. ATP + UDP <=> ADP + UTP (R00156, EC 2.7.4.6). Catalysed by nucleoside-diphosphate kinase: ndk (CEA_G1008).
Step 3: UTP => CTP. ATP + UTP + Ammonia <=> ADP + Orthophosphate + CTP (R00571, EC 6.3.4.2). Catalysed by CTP synthase: ctrA (CEA_G2899). Alternatively: ATP + UTP + L-Glutamine + H2O <=> ADP + Orthophosphate + CTP + L-Glutamate (R00573, EC 6.3.4.2). Catalysed by CTP synthase: ctrA.
Step 4: CTP <=> CDP. ATP + CDP <=> ADP + CTP (R00570, EC 2.7.4.6). Catalysed by nucleoside-diphosphate kinase: ndk.

[NAD biosynthesis, aspartate => quinolinate => NAD (module M00115, complete in this genome)]
Step 1: L-Aspartate => Iminoaspartate. L-Aspartate + Oxygen <=> Iminoaspartate + Hydrogen peroxide (R00481, EC 1.4.3.16). Catalysed by L-aspartate oxidase: nadB (CEA_G1036).
Step 2: Iminoaspartate => Quinolinate. Quinolinate + 2 H2O + Orthophosphate <=> Iminoaspartate + Glycerone phosphate (R04292, EC 2.5.1.72). Catalysed by quinolinate synthase: nadA (CEA_G1037).
Step 3: Quinolinate => Nicotinate D-ribonucleotide. Nicotinate D-ribonucleotide + Diphosphate + CO2 <=> Quinolinate + 5-Phospho-alpha-D-ribose 1-diphosphate (R03348, EC 2.4.2.19). Catalysed by nicotinate-nucleotide pyrophosphorylase (carboxylating): nadC (CEA_G1035).
Step 4: Nicotinate D-ribonucleotide => Deamino-NAD+. ATP + Nicotinate D-ribonucleotide <=> Diphosphate + Deamino-NAD+ (R03005, EC 2.7.7.18). Catalysed by nicotinate-nucleotide adenylyltransferase: nadD (CEA_G1275), CEA_G1794.
Step 5: Deamino-NAD+ => NAD+. ATP + Deamino-NAD+ + L-Glutamine + H2O <=> AMP + Diphosphate + NAD+ + L-Glutamate (R00257, EC 6.3.5.1). Catalysed by NAD+ synthase (glutamine-hydrolysing): CEA_G1062, nadE (CEA_G1795).

[Pantothenate biosynthesis, valine/L-aspartate => pantothenate (module M00119, complete in this genome)]
Step 1: L-Valine <=> 3-Methyl-2-oxobutanoic acid. L-Valine + 2-Oxoglutarate <=> 3-Methyl-2-oxobutanoic acid + L-Glutamate (R01214, EC 2.6.1.42). Catalysed by branched-chain amino acid aminotransferase: ilvE (CEA_G1495), CEA_G2240.
Step 2: 3-Methyl-2-oxobutanoic acid => 2-Dehydropantoate. 5,10-Methylenetetrahydrofolate + 3-Methyl-2-oxobutanoic acid + H2O <=> Tetrahydrofolate + 2-Dehydropantoate (R01226, EC 2.1.2.11). Catalysed by 3-methyl-2-oxobutanoate hydroxymethyltransferase: panB (CEA_G2921).
Step 3: 2-Dehydropantoate => (R)-Pantoate. (R)-Pantoate + NADP+ <=> 2-Dehydropantoate + NADPH + H+ (R02472, EC 1.1.1.169). Catalysed by 2-dehydropantoate 2-reductase: CEA_G2944.
Step 4: New starting compound: L-Aspartate => beta-Alanine. L-Aspartate <=> beta-Alanine + CO2 (R00489, EC 4.1.1.11). Catalysed by aspartate 1-decarboxylase: panD (CEA_G2923).
Step 5: (R)-Pantoate + beta-Alanine => Pantothenate. ATP + (R)-Pantoate + beta-Alanine <=> AMP + Diphosphate + Pantothenate (R02473, EC 6.3.2.1). Catalysed by pantoate--beta-alanine ligase: panC (CEA_G2922).

[Coenzyme A biosynthesis, pantothenate => CoA (module M00120, complete in this genome)]
Step 1: Pantothenate => D-4'-Phosphopantothenate. ATP + Pantothenate <=> ADP + D-4'-Phosphopantothenate (R03018, EC 2.7.1.33). Catalysed by type III pantothenate kinase: CEA_G3204.
Step 2: D-4'-Phosphopantothenate => (R)-4'-Phosphopantothenoyl-L-cysteine. CTP + D-4'-Phosphopantothenate + L-Cysteine <=> CMP + Diphosphate + (R)-4'-Phosphopantothenoyl-L-cysteine (R04231, EC 6.3.2.5). Catalysed by phosphopantothenoylcysteine decarboxylase / phosphopantothenate---cysteine ligase: CEA_G1733.
Step 3: (R)-4'-Phosphopantothenoyl-L-cysteine => Pantetheine 4'-phosphate. (R)-4'-Phosphopantothenoyl-L-cysteine <=> Pantetheine 4'-phosphate + CO2 (R03269, EC 4.1.1.36). Catalysed by phosphopantothenoylcysteine decarboxylase / phosphopantothenate---cysteine ligase: CEA_G1733.
Step 4: Pantetheine 4'-phosphate => Dephospho-CoA. ATP + Pantetheine 4'-phosphate <=> Diphosphate + Dephospho-CoA (R03035, EC 2.7.7.3). Catalysed by pantetheine-phosphate adenylyltransferase: kdtB (CEA_G1751).
Step 5: Dephospho-CoA => CoA. ATP + Dephospho-CoA <=> ADP + CoA (R00130, EC 2.7.1.24). Catalysed by dephospho-CoA kinase: CEA_G1110.

[Adenine ribonucleotide biosynthesis, IMP => ADP,ATP (module M00049, complete in this genome)]
Step 1: IMP => N6-(1,2-Dicarboxyethyl)-AMP. GTP + IMP + L-Aspartate <=> GDP + Orthophosphate + N6-(1,2-Dicarboxyethyl)-AMP (R01135, EC 6.3.4.4). Catalysed by adenylosuccinate synthase: purA (CEA_G3600).
Step 2: N6-(1,2-Dicarboxyethyl)-AMP => AMP. N6-(1,2-Dicarboxyethyl)-AMP <=> Fumarate + AMP (R01083, EC 4.3.2.2). Catalysed by adenylosuccinate lyase: purB (CEA_G1834).
Step 3: AMP => ADP. ATP + AMP <=> 2 ADP (R00127, EC 2.7.4.3). Catalysed by adenylate kinase: adk (CEA_G3117).
Step 4: ADP => ATP. ATP + NDP <=> ADP + Nucleoside triphosphate (R00331, EC 2.7.4.6). Catalysed by nucleoside-diphosphate kinase: ndk.

[C1-unit interconversion, prokaryotes (module M00140, complete in this genome)]
Step 1: Tetrahydrofolate => 5,10-Methylenetetrahydrofolate. 5,10-Methylenetetrahydrofolate + Glycine + H2O <=> Tetrahydrofolate + L-Serine (R00945, EC 2.1.2.1). Catalysed by glycine hydroxymethyltransferase: glyA (CEA_G2279).
Step 2: 5,10-Methylenetetrahydrofolate <=> 5,10-Methenyltetrahydrofolate. 5,10-Methylenetetrahydrofolate + NADP+ <=> 5,10-Methenyltetrahydrofolate + NADPH (R01220, EC 1.5.1.5). Catalysed by methylenetetrahydrofolate dehydrogenase (NADP+) / methenyltetrahydrofolate cyclohydrolase: folD (CEA_G2097).
Step 3: 5,10-Methenyltetrahydrofolate <=> 10-Formyltetrahydrofolate. 5,10-Methenyltetrahydrofolate + H2O <=> 10-Formyltetrahydrofolate + H+ (R01655, EC 3.5.4.9). Catalysed by methylenetetrahydrofolate dehydrogenase (NADP+) / methenyltetrahydrofolate cyclohydrolase: folD; methenyltetrahydrofolate cyclohydrolase: CEA_G2325.
Step 4: 10-Formyltetrahydrofolate => Tetrahydrofolate. Tetrahydrofolate + Formate + ATP <=> ADP + Orthophosphate + 10-Formyltetrahydrofolate (R00943, EC 6.3.4.3). Catalysed by formate--tetrahydrofolate ligase: CEA_G3205.

[Heme biosynthesis, archaea, siroheme => heme (module M00847, complete in this genome)]
Step 1: Siroheme => 12,18-Didecarboxysiroheme. Siroheme <=> 12,18-Didecarboxysiroheme + 2 CO2 (R12000, EC 4.1.1.111). Catalysed by siroheme decarboxylase: CEA_G2801, CEA_G2802.
Step 2: 12,18-Didecarboxysiroheme <=> Fe-coproporphyrin III (R12001). Catalysed by Fe-coproporphyrin III synthase: CEA_G2804.
Step 3: Fe-coproporphyrin III => Heme. Fe-coproporphyrin III + 2 S-Adenosyl-L-methionine <=> Heme + 2 CO2 + 2 5'-Deoxyadenosine + 2 L-Methionine (R12002, EC 1.3.98.6). Catalysed by AdoMet-dependent heme synthase: CEA_G2803.

[Cobalamin biosynthesis, cobyrinate a,c-diamide => cobalamin (module M00122, partly present)]
Step 1: Cob(II)yrinate a,c diamide => Adenosyl cobyrinate a,c diamide. Reaction R12184. No gene is listed for this step.
Step 2: Adenosyl cobyrinate a,c diamide => Adenosyl cobyrinate hexaamide. Adenosyl cobyrinate a,c diamide + 4 L-Glutamine + 4 ATP + 4 H2O <=> Adenosyl cobyrinate hexaamide + 4 L-Glutamate + 4 Orthophosphate + 4 ADP (R05225, EC 6.3.5.10). Catalysed by adenosylcobyric acid synthase: cbiP (CEA_G1388).
Step 3: Adenosyl cobyrinate hexaamide => Adenosyl cobinamide. ATP + Adenosyl cobyrinate hexaamide + (R)-1-Aminopropan-2-ol <=> ADP + Orthophosphate + Adenosyl cobinamide (R07302, EC 6.3.1.10). Catalysed by adenosylcobinamide-phosphate synthase: CEA_G0595.
Step 4: Adenosyl cobinamide => Adenosyl cobinamide phosphate. Adenosyl cobinamide + ATP <=> Adenosyl cobinamide phosphate + ADP (R05221, EC 2.7.1.156). Catalysed by adenosylcobinamide kinase / adenosylcobinamide-phosphate guanylyltransferase: cobU (CEA_G1397). Alternatively: Adenosyl cobinamide + GTP <=> Adenosyl cobinamide phosphate + GDP (R06558, EC 2.7.1.156). Catalysed by adenosylcobinamide kinase / adenosylcobinamide-phosphate guanylyltransferase: cobU.
* Alternative to steps 3-4: Adenosyl cobyrinate hexaamide => Adenosyl cobinamide phosphate. Adenosyl cobyrinate hexaamide + D-1-Aminopropan-2-ol O-phosphate + ATP <=> Adenosyl cobinamide phosphate + ADP + Orthophosphate (R06529, EC 6.3.1.10). Catalysed by adenosylcobinamide-phosphate synthase: CEA_G0595.
Step 5: Adenosyl cobinamide phosphate => Adenosine-GDP-cobinamide. Adenosyl cobinamide phosphate + GTP <=> Adenosine-GDP-cobinamide + Diphosphate (R05222, EC 2.7.7.62). Catalysed by adenosylcobinamide kinase / adenosylcobinamide-phosphate guanylyltransferase: cobU.
Step 6: New starting compound: Dimethylbenzimidazole => N1-(5-Phospho-alpha-D-ribosyl)-5,6-dimethylbenzimidazole. Nicotinate D-ribonucleotide + Dimethylbenzimidazole <=> Nicotinate + N1-(5-Phospho-alpha-D-ribosyl)-5,6-dimethylbenzimidazole + H+ (R04148, EC 2.4.2.21). Catalysed by nicotinate-nucleotide--dimethylbenzimidazole phosphoribosyltransferase: cobT (CEA_G1386).
Step 7: N1-(5-Phospho-alpha-D-ribosyl)-5,6-dimethylbenzimidazole => alpha-Ribazole. N1-(5-Phospho-alpha-D-ribosyl)-5,6-dimethylbenzimidazole + H2O <=> alpha-Ribazole + Orthophosphate (R04594, EC 3.1.3.73). Catalysed by alpha-ribazole phosphatase: cobC (CEA_G1399).
Step 8: Adenosine-GDP-cobinamide + alpha-Ribazole => Cobamide coenzyme. Cobamide coenzyme + GMP <=> Adenosine-GDP-cobinamide + alpha-Ribazole (R05223, EC 2.7.8.26). Catalysed by adenosylcobinamide-GDP ribazoletransferase: cobS (CEA_G1398).

[Riboflavin biosynthesis, plants and bacteria, GTP => riboflavin/FMN/FAD (module M00125, partly present)]
Step 1: GTP => 2,5-Diamino-6-(5-phospho-D-ribosylamino)pyrimidin-4(3H)-one. GTP + 4 H2O <=> Formate + 2,5-Diamino-6-(5-phospho-D-ribosylamino)pyrimidin-4(3H)-one + 2 Orthophosphate (R00425, EC 3.5.4.25). Catalysed by 3,4-dihydroxy 2-butanone 4-phosphate synthase / GTP cyclohydrolase II: ribA (CEA_G0605).
Step 2: 2,5-Diamino-6-(5-phospho-D-ribosylamino)pyrimidin-4(3H)-one => 5-Amino-6-(5'-phosphoribosylamino)uracil. 2,5-Diamino-6-(5-phospho-D-ribosylamino)pyrimidin-4(3H)-one + H2O <=> 5-Amino-6-(5'-phosphoribosylamino)uracil + Ammonia (R03459, EC 3.5.4.26). Catalysed by diaminohydroxyphosphoribosylaminopyrimidine deaminase / 5-amino-6-(5-phosphoribosylamino)uracil reductase: ribD (CEA_G0603).
Step 3: 5-Amino-6-(5'-phosphoribosylamino)uracil => 5-Amino-6-(5'-phospho-D-ribitylamino)uracil. 5-Amino-6-(5'-phospho-D-ribitylamino)uracil + NADP+ <=> 5-Amino-6-(5'-phosphoribosylamino)uracil + NADPH + H+ (R03458, EC 1.1.1.193). Catalysed by diaminohydroxyphosphoribosylaminopyrimidine deaminase / 5-amino-6-(5-phosphoribosylamino)uracil reductase: ribD.
Step 4: 5-Amino-6-(5'-phospho-D-ribitylamino)uracil => 5-Amino-6-(1-D-ribitylamino)uracil. Reaction R07280. No gene is listed for this step.
Step 5: New starting compound: D-Ribulose 5-phosphate => L-3,4-Dihydroxybutan-2-one 4-phosphate. D-Ribulose 5-phosphate <=> L-3,4-Dihydroxybutan-2-one 4-phosphate + Formate (R07281, EC 4.1.99.12). Catalysed by 3,4-dihydroxy 2-butanone 4-phosphate synthase / GTP cyclohydrolase II: ribA.
Step 6: 5-Amino-6-(1-D-ribitylamino)uracil + L-3,4-Dihydroxybutan-2-one 4-phosphate => 6,7-Dimethyl-8-(D-ribityl)lumazine. 5-Amino-6-(1-D-ribitylamino)uracil + L-3,4-Dihydroxybutan-2-one 4-phosphate <=> 6,7-Dimethyl-8-(D-ribityl)lumazine + 2 H2O + Orthophosphate (R04457, EC 2.5.1.78). Catalysed by 6,7-dimethyl-8-ribityllumazine synthase: ribH (CEA_G0606).
Step 7: 6,7-Dimethyl-8-(D-ribityl)lumazine => Riboflavin. 2 6,7-Dimethyl-8-(D-ribityl)lumazine <=> Riboflavin + 5-Amino-6-(1-D-ribitylamino)uracil (R00066, EC 2.5.1.9). Catalysed by riboflavin synthase: CEA_G0604.
Step 8: Riboflavin => FMN. ATP + Riboflavin <=> ADP + FMN (R00549, EC 2.7.1.26). Catalysed by riboflavin kinase / FMN adenylyltransferase: CEA_G1819.
Step 9: FMN => FAD. ATP + FMN <=> Diphosphate + FAD (R00161, EC 2.7.7.2). Catalysed by riboflavin kinase / FMN adenylyltransferase: CEA_G1819.

[Thiamine biosynthesis, prokaryotes, AIR (+ DXP/tyrosine) => TMP/TPP (module M00127, partly present)]
Step 1: Sulfur-carrier protein => Adenylyl-[sulfur-carrier protein]. Sulfur-carrier protein + ATP <=> Adenylyl-[sulfur-carrier protein] + Diphosphate (R07459, EC 2.7.7.73). Catalysed by sulfur carrier protein ThiS adenylyltransferase: CEA_G2930.
Step 2: Adenylyl-[sulfur-carrier protein] => Thiocarboxy-[sulfur-carrier protein]. [Enzyme]-S-sulfanylcysteine + Adenylyl-[sulfur-carrier protein] + Reduced acceptor <=> AMP + Thiocarboxy-[sulfur-carrier protein] + [Enzyme]-cysteine + Acceptor (R07461, EC 2.8.1.4). Catalysed by tRNA uracil 4-sulfurtransferase: thiI (CEA_G2978).
Step 3: New starting compound: L-Tyrosine => Iminoglycine. L-Tyrosine + S-Adenosyl-L-methionine + Reduced acceptor <=> Iminoglycine + 4-Cresol + 5'-Deoxyadenosine + L-Methionine + Acceptor (R10246, EC 4.1.99.19). Catalysed by 2-iminoacetate synthase: thiH (CEA_G1370), CEA_G2928.
Step 4: 1-Deoxy-D-xylulose 5-phosphate + Iminoglycine + Thiocarboxy-[sulfur-carrier protein] => 2-[(2R,5Z)-2-Carboxy-4-methylthiazol-5(2H)-ylidene]ethyl phosphate. 1-Deoxy-D-xylulose 5-phosphate + Iminoglycine + Thiocarboxy-[sulfur-carrier protein] <=> 2-[(2R,5Z)-2-Carboxy-4-methylthiazol-5(2H)-ylidene]ethyl phosphate + Sulfur-carrier protein + 2 H2O (R10247, EC 2.8.1.10). Catalysed by thiazole synthase: thiG (CEA_G2929).
Step 5: 2-[(2R,5Z)-2-Carboxy-4-methylthiazol-5(2H)-ylidene]ethyl phosphate => 2-(2-Carboxy-4-methylthiazol-5-yl)ethyl phosphate. Reaction R09977. No gene is listed for this step.
Step 6: New starting compound: Aminoimidazole ribotide => 4-Amino-2-methyl-5-(phosphooxymethyl)pyrimidine. Aminoimidazole ribotide + S-Adenosyl-L-methionine <=> 4-Amino-2-methyl-5-(phosphooxymethyl)pyrimidine + 5'-Deoxyadenosine + L-Methionine + Formate + CO (R03472, EC 4.1.99.17). Catalysed by phosphomethylpyrimidine synthase: thiC (CEA_G3020).
Step 7: 4-Amino-2-methyl-5-(phosphooxymethyl)pyrimidine => 4-Amino-5-hydroxymethyl-2-methylpyrimidine diphosphate. ATP + 4-Amino-2-methyl-5-(phosphooxymethyl)pyrimidine <=> ADP + 4-Amino-5-hydroxymethyl-2-methylpyrimidine diphosphate (R04509, EC 2.7.4.7). Catalysed by hydroxymethylpyrimidine/phosphomethylpyrimidine kinase: thiK (CEA_G3101).
Step 8: 4-Amino-5-hydroxymethyl-2-methylpyrimidine diphosphate + 2-(2-Carboxy-4-methylthiazol-5-yl)ethyl phosphate => Thiamin monophosphate. 4-Amino-5-hydroxymethyl-2-methylpyrimidine diphosphate + 2-(2-Carboxy-4-methylthiazol-5-yl)ethyl phosphate <=> Thiamin monophosphate + Diphosphate + CO2 (R10712, EC 2.5.1.3). Catalysed by thiamine-phosphate pyrophosphorylase: CEA_G0506, tenI (CEA_G2927).
Step 9: Thiamin monophosphate => Thiamin diphosphate. Reaction R00617. No gene is listed for this step.

[Siroheme biosynthesis, glutamyl-tRNA => siroheme (module M00846, partly present)]
Step 1: L-Glutamyl-tRNA(Glu) => (S)-4-Amino-5-oxopentanoate. L-Glutamyl-tRNA(Glu) + NADPH + H+ <=> (S)-4-Amino-5-oxopentanoate + tRNA(Glu) + NADP+ (R04109, EC 1.2.1.70). Catalysed by glutamyl-tRNA reductase: hemA (CEA_G0096).
Step 2: (S)-4-Amino-5-oxopentanoate => 5-Aminolevulinate. 5-Aminolevulinate <=> (S)-4-Amino-5-oxopentanoate (R02272, EC 5.4.3.8). Catalysed by glutamate-1-semialdehyde 2,1-aminomutase: hemL (CEA_G0100).
Step 3: 5-Aminolevulinate => Porphobilinogen. 2 5-Aminolevulinate <=> Porphobilinogen + 2 H2O (R00036, EC 4.2.1.24). Catalysed by porphobilinogen synthase: hemB (CEA_G0101).
Step 4: Porphobilinogen => Hydroxymethylbilane. 4 Porphobilinogen + H2O <=> Hydroxymethylbilane + 4 Ammonia (R00084, EC 2.5.1.61). Catalysed by hydroxymethylbilane synthase: hemC (CEA_G0098).
Step 5: Hydroxymethylbilane => Uroporphyrinogen III. Hydroxymethylbilane <=> Uroporphyrinogen III + H2O (R03165, EC 4.2.1.75). Catalysed by uroporphyrinogen III methyltransferase / synthase: hemD.
Step 6: Uroporphyrinogen III => Precorrin 2. Reaction R03194 (hemD), as in step 1 of module M00924.
Step 7: Precorrin 2 => Sirohydrochlorin. Reaction R03947 (hemW), as in step 2 of module M00924.
Step 8: Sirohydrochlorin => Siroheme. Reaction R02864. No gene is listed for this step.

[Cobalamin biosynthesis, aerobic, uroporphyrinogen III => precorrin 2 => cobyrinate a,c-diamide (module M00925, partly present)]
Step 1: Uroporphyrinogen III => Precorrin 2. Reaction R03194 (hemD), as in step 1 of module M00924.
Step 2: Precorrin 2 => Precorrin 3A. S-Adenosyl-L-methionine + Precorrin 2 <=> S-Adenosyl-L-homocysteine + Precorrin 3A + H+ (R03948, EC 2.1.1.130). Catalysed by precorrin-2/cobalt-factor-2 C20-methyltransferase: CEA_G1393.
Step 3: Precorrin 3A => Precorrin 3B. Reaction R05217. No gene is listed for this step.
Step 4: Precorrin 3B => Precorrin 4. S-Adenosyl-L-methionine + Precorrin 3B <=> S-Adenosyl-L-homocysteine + Precorrin 4 (R05180, EC 2.1.1.131). Catalysed by precorrin-3B C17-methyltransferase / cobalt-factor III methyltransferase: cbiH.
Step 5: Precorrin 4 => Precorrin 5. S-Adenosyl-L-methionine + Precorrin 4 <=> S-Adenosyl-L-homocysteine + Precorrin 5 (R05181, EC 2.1.1.133). Catalysed by precorrin-4/cobalt-precorrin-4 C11-methyltransferase: cbiF.
Step 6: Precorrin 5 => Precorrin 6X. Reaction R05219. No gene is listed for this step.
Step 7: Precorrin 6X => Precorrin 6Y. Precorrin 6Y + NADP+ <=> Precorrin 6X + NADPH + H+ (R05150, EC 1.3.1.54). Catalysed by precorrin-6A/cobalt-precorrin-6A reductase: CEA_G1395.
Step 8: Precorrin 6Y => Precorrin 8X. Reaction R05149. No gene is listed for this step.
Step 9: Precorrin 8X <=> Hydrogenobyrinate (R05177, EC 5.4.99.61). Catalysed by precorrin-8X/cobalt-precorrin-8 methylmutase: cbiC.
Step 10: Hydrogenobyrinate => Hydrogenobyrinate a,c diamide. Hydrogenobyrinate + 2 L-Glutamine + 2 ATP + 2 H2O <=> Hydrogenobyrinate a,c diamide + 2 Orthophosphate + 2 L-Glutamate + 2 ADP (R05224, EC 6.3.5.9). Catalysed by cobyrinic acid a,c-diamide synthase: CEA_G1389.
Step 11: Hydrogenobyrinate a,c diamide => Cob(II)yrinate a,c diamide. Reaction R05227. No gene is listed for this step.

[Pimeloyl-ACP biosynthesis, BioC-BioH pathway, malonyl-ACP => pimeloyl-ACP (module M00572, partly present)]
Step 1: Malonyl-[acyl-carrier protein] => Malonyl-[acp] methyl ester. Reaction R09543. No gene is listed for this step.
Step 2: Malonyl-[acp] methyl ester => 3-Ketoglutaryl-[acp] methyl ester. Malonyl-[acp] methyl ester + Malonyl-[acyl-carrier protein] <=> 3-Ketoglutaryl-[acp] methyl ester + CO2 + Acyl-carrier protein (R10115, EC 2.3.1.179). Catalysed by 3-oxoacyl-[acyl-carrier-protein] synthase II: pksF (CEA_G2023), fabF (CEA_G3580), abf (CEA_P0087).
Step 3: 3-Ketoglutaryl-[acp] methyl ester => 3-Hydroxyglutaryl-[acp] methyl ester. 3-Ketoglutaryl-[acp] methyl ester + NADPH + H+ <=> 3-Hydroxyglutaryl-[acp] methyl ester + NADP+ (R10116, EC 1.1.1.100). Catalysed by 3-oxoacyl-[acyl-carrier protein] reductase: fabG (CEA_G2635), CEA_G3466, CEA_G3581.
Step 4: 3-Hydroxyglutaryl-[acp] methyl ester => Enoylglutaryl-[acp] methyl ester. 3-Hydroxyglutaryl-[acp] methyl ester <=> Enoylglutaryl-[acp] methyl ester + H2O (R10117, EC 4.2.1.59). Catalysed by 3-hydroxyacyl-[acyl-carrier-protein] dehydratase: fabZ (CEA_G3578).
Step 5: Enoylglutaryl-[acp] methyl ester => Glutaryl-[acp] methyl ester. Reaction R10118. No gene is listed for this step.
Step 6: Glutaryl-[acp] methyl ester => 3-Ketopimeloyl-[acp] methyl ester. Glutaryl-[acp] methyl ester + Malonyl-[acyl-carrier protein] <=> 3-Ketopimeloyl-[acp] methyl ester + CO2 + Acyl-carrier protein (R10119, EC 2.3.1.179). Catalysed by 3-oxoacyl-[acyl-carrier-protein] synthase II: pksF, fabF, abf.
Step 7: 3-Ketopimeloyl-[acp] methyl ester => 3-Hydroxypimeloyl-[acp] methyl ester. 3-Ketopimeloyl-[acp] methyl ester + NADPH + H+ <=> 3-Hydroxypimeloyl-[acp] methyl ester + NADP+ (R10120, EC 1.1.1.100). Catalysed by 3-oxoacyl-[acyl-carrier protein] reductase: fabG, CEA_G3466, CEA_G3581.
Step 8: 3-Hydroxypimeloyl-[acp] methyl ester => Enoylpimeloyl-[acp] methyl ester. 3-Hydroxypimeloyl-[acp] methyl ester <=> Enoylpimeloyl-[acp] methyl ester + H2O (R10121, EC 4.2.1.59). Catalysed by 3-hydroxyacyl-[acyl-carrier-protein] dehydratase: fabZ.
Step 9: Enoylpimeloyl-[acp] methyl ester => Pimeloyl-[acyl-carrier protein] methyl ester. Reaction R10122. No gene is listed for this step.
Step 10: Pimeloyl-[acyl-carrier protein] methyl ester => Pimeloyl-[acyl-carrier protein]. Reaction R09725. No gene is listed for this step.

[Molybdenum cofactor biosynthesis, GTP => molybdenum cofactor (module M00880, partly present)]
Step 1: GTP => (8S)-3',8-Cyclo-7,8-dihydroguanosine 5'-triphosphate. GTP + S-Adenosyl-L-methionine + Reduced acceptor <=> (8S)-3',8-Cyclo-7,8-dihydroguanosine 5'-triphosphate + 5'-Deoxyadenosine + L-Methionine + Acceptor (R09394, EC 4.1.99.22). Catalysed by GTP 3',8-cyclase: moaA (CEA_G2008).
Step 2: (8S)-3',8-Cyclo-7,8-dihydroguanosine 5'-triphosphate => Precursor Z. (8S)-3',8-Cyclo-7,8-dihydroguanosine 5'-triphosphate + H2O <=> Precursor Z + Diphosphate (R11372, EC 4.6.1.17). Catalysed by cyclic pyranopterin monophosphate synthase: moaC (CEA_G2007).
Step 3: Precursor Z => Molybdopterin. Reaction R09395. No gene is listed for this step.
Step 4: Molybdopterin => Adenylated molybdopterin. ATP + Molybdopterin <=> Diphosphate + Adenylated molybdopterin (R09726, EC 2.7.7.75). Catalysed by molybdopterin adenylyltransferase: CEA_G0290, moaB (CEA_G2037).
Step 5: Adenylated molybdopterin => Molybdoenzyme molybdenum cofactor. Adenylated molybdopterin + Molybdate <=> Molybdoenzyme molybdenum cofactor + AMP + H2O (R09735, EC 2.10.1.1). Catalysed by molybdopterin molybdotransferase: moeA (CEA_G2035), CEA_G2036.

[Biotin biosynthesis, pimeloyl-ACP/CoA => biotin (module M00123, partly present)]
Step 1: Pimeloyl-[acyl-carrier protein] => 8-Amino-7-oxononanoate. Reaction R10124. No gene is listed for this step.
Step 2: New starting compound: Pimeloyl-CoA => 8-Amino-7-oxononanoate. Reaction R03210. No gene is listed for this step.
Step 3: 8-Amino-7-oxononanoate => 7,8-Diaminononanoate. S-Adenosyl-L-methionine + 8-Amino-7-oxononanoate <=> S-Adenosyl-4-methylthio-2-oxobutanoate + 7,8-Diaminononanoate (R03231, EC 2.6.1.62). Catalysed by adenosylmethionine---8-amino-7-oxononanoate aminotransferase: bioA (CEA_G1376).
Step 4: 7,8-Diaminononanoate => Dethiobiotin. ATP + 7,8-Diaminononanoate + CO2 <=> ADP + Orthophosphate + Dethiobiotin (R03182, EC 6.3.3.3). Catalysed by dethiobiotin synthetase: bioD (CEA_G1375).
Step 5: Dethiobiotin => Biotin. Dethiobiotin + Sulfur donor + 2 S-Adenosyl-L-methionine + 2 e- + 2 H+ <=> Biotin + 2 L-Methionine + 2 5'-Deoxyadenosine (R01078, EC 2.8.1.6). Catalysed by biotin synthase: bioB (CEA_G0215), CEA_G1645.

[Further reactions]
* L-Glutamate => L-Glutamyl-tRNA(Glu). tRNA(Glu) + L-Glutamate + ATP <=> L-Glutamyl-tRNA(Glu) + Diphosphate + AMP (R05578, EC 6.1.1.17). Catalysed by glutamyl-tRNA synthetase: gltX (CEA_G1001).
* D-Fructose 6-phosphate => D-Mannose 6-phosphate. D-Mannose 6-phosphate <=> D-Fructose 6-phosphate (R00772, EC 5.3.1.8). Catalysed by mannose-6-phosphate isomerase: pmi (CEA_G2925).
* 7,8-Dihydroneopterin => 6-(Hydroxymethyl)-7,8-dihydropterin. 7,8-Dihydroneopterin <=> Glycolaldehyde + 6-(Hydroxymethyl)-7,8-dihydropterin (R03504, EC 4.1.2.25). Catalysed by dihydroneopterin aldolase / 2-amino-4-hydroxy-6-hydroxymethyldihydropteridine diphosphokinase: folA (CEA_G2934).
* 6-(Hydroxymethyl)-7,8-dihydropterin => Dihydropteroate. 6-(Hydroxymethyl)-7,8-dihydropterin + 4-Aminobenzoate <=> Dihydropteroate + H2O (R03066, EC 2.5.1.15). Catalysed by dihydropteroate synthase: sul (CEA_G2933).
* 6-Hydroxymethyl-7,8-dihydropterin diphosphate => Dihydropteroate. 6-Hydroxymethyl-7,8-dihydropterin diphosphate + 4-Aminobenzoate <=> Diphosphate + Dihydropteroate (R03067, EC 2.5.1.15). Catalysed by dihydropteroate synthase: sul.
* Dihydropteroate => Dihydrofolate. ATP + Dihydropteroate + L-Glutamate <=> ADP + Orthophosphate + Dihydrofolate (R02237, EC 6.3.2.12, 6.3.2.17). Catalysed by dihydrofolate synthase / folylpolyglutamate synthase: folC (CEA_G2413).
* Dihydrofolate <=> Tetrahydrofolate. Tetrahydrofolate + NAD+ <=> Dihydrofolate + NADH + H+ (R00936, EC 1.5.1.3). Catalysed by dihydrofolate reductase: CEA_G3010.
* Dihydrofolate <=> Tetrahydrofolate. Tetrahydrofolate + NADP+ <=> Dihydrofolate + NADPH + H+ (R00939, EC 1.5.1.3). Catalysed by dihydrofolate reductase: CEA_G3010.
* D-Glucose 1-phosphate => UDP-glucose. UTP + D-Glucose 1-phosphate <=> Diphosphate + UDP-glucose (R00289, EC 2.7.7.9). Catalysed by UTP--glucose-1-phosphate uridylyltransferase: CEA_G2264, CEA_G2349.
* Thiamine => Thiamin diphosphate. ATP + Thiamine <=> AMP + Thiamin diphosphate (R00619, EC 2.7.6.2). Catalysed by thiamine pyrophosphokinase: CEA_G1744.
* (2R)-O-Phospho-3-sulfolactate => (2R)-3-Sulfolactate. (2R)-O-Phospho-3-sulfolactate + H2O <=> (2R)-3-Sulfolactate + Orthophosphate (R05789, EC 3.1.3.71). Catalysed by 2-phosphosulfolactate phosphatase: CEA_G3236.
* (2R)-3-Sulfolactate => 3-Sulfopyruvate. (2R)-3-Sulfolactate + NAD+ <=> 3-Sulfopyruvate + NADH + H+ (R07136, EC 1.1.1.337). Catalysed by L-2-hydroxycarboxylate dehydrogenase (NAD+): CEA_G0580.
* 8-Amino-7-(carboxyamino)nonanoate => Dethiobiotin. 8-Amino-7-(carboxyamino)nonanoate + ATP <=> Dethiobiotin + ADP + Orthophosphate (R12934, EC 6.3.3.3). Catalysed by dethiobiotin synthetase: bioD.
* L-Glutamate => gamma-L-Glutamyl-L-cysteine. ATP + L-Glutamate + L-Cysteine <=> ADP + Orthophosphate + gamma-L-Glutamyl-L-cysteine (R00894, EC 6.3.2.2). Catalysed by glutamate---cysteine ligase: CEA_G1554.
* D-Ribose 5-phosphate + D-Glyceraldehyde 3-phosphate + L-Glutamine => Pyridoxal phosphate. D-Ribose 5-phosphate + D-Glyceraldehyde 3-phosphate + L-Glutamine <=> Pyridoxal phosphate + L-Glutamate + 3 H2O + Orthophosphate (R10089, EC 4.3.3.6). Catalysed by pyridoxal 5'-phosphate synthase pdxS subunit: CEA_G0607; pyridoxal 5'-phosphate synthase pdxT subunit: CEA_G0608.
* Phylloquinone => Phylloquinol. Phylloquinone + NADH + H+ <=> Phylloquinol + NAD+ (R03816, EC 1.6.5.2). Catalysed by NAD(P)H dehydrogenase (quinone): CEA_G0018.
* GTP => 7,8-Dihydroneopterin 3'-triphosphate. GTP + H2O <=> 7,8-Dihydroneopterin 3'-triphosphate + Formate (R00424, EC 3.5.4.16). Catalysed by GTP cyclohydrolase IA: folE (CEA_G3633).
* 7,8-Dihydroneopterin 3'-triphosphate => 6-Pyruvoyltetrahydropterin. 7,8-Dihydroneopterin 3'-triphosphate <=> 6-Pyruvoyltetrahydropterin + Triphosphate (R04286, EC 4.2.3.12). Catalysed by 6-pyruvoyltetrahydropterin/6-carboxytetrahydropterin synthase: CEA_G2596, CEA_G3631.
* 4-Methyl-5-(2-phosphooxyethyl)thiazole + 4-Amino-5-hydroxymethyl-2-methylpyrimidine diphosphate => Thiamin monophosphate. 4-Amino-5-hydroxymethyl-2-methylpyrimidine diphosphate + 4-Methyl-5-(2-phosphooxyethyl)thiazole <=> Diphosphate + Thiamin monophosphate (R03223, EC 2.5.1.3). Catalysed by thiamine-phosphate pyrophosphorylase: CEA_G0506, tenI.
* Menaquinone => Menaquinol. Menaquinone + H+ + NADH <=> Menaquinol + NAD+ (R02964, EC 1.6.5.2). Catalysed by NAD(P)H dehydrogenase (quinone): CEA_G0018.
* NAD+ => NADP+. ATP + NAD+ <=> ADP + NADP+ (R00104, EC 2.7.1.23). Catalysed by NAD+ kinase: CEA_G2089.
* 6-Hydroxymethyl-7,8-dihydropterin diphosphate => N-[(7,8-Dihydropterin-6-yl)methyl]-4-(beta-D-ribofuranosyl)aniline 5'-phosphate. 6-Hydroxymethyl-7,8-dihydropterin diphosphate + 4-(beta-D-Ribofuranosyl)aniline 5'-phosphate <=> N-[(7,8-Dihydropterin-6-yl)methyl]-4-(beta-D-ribofuranosyl)aniline 5'-phosphate + Diphosphate (R10339, EC 2.5.1.105). Catalysed by 7,8-dihydropterin-6-yl-methyl-4-(beta-D-ribofuranosyl)aminobenzene 5'-phosphate synthase: CEA_G0548.
* Dihydrofolate <=> Folate. Dihydrofolate + NAD+ <=> Folate + NADH + H+ (R02235, EC 1.5.1.3). Catalysed by dihydrofolate reductase: CEA_G3010.
* Folate => Tetrahydrofolate. Tetrahydrofolate + 2 NAD+ <=> Folate + 2 NADH + 2 H+ (R00937, EC 1.5.1.3). Catalysed by dihydrofolate reductase: CEA_G3010.
* Tetrahydrofolate <=> THF-L-glutamate. ATP + Tetrahydrofolate + L-Glutamate <=> ADP + Orthophosphate + THF-L-glutamate (R00942, EC 6.3.2.17). Catalysed by dihydrofolate synthase / folylpolyglutamate synthase: folC.
* Folate => Tetrahydrofolate. Tetrahydrofolate + 2 NADP+ <=> Folate + 2 NADPH + 2 H+ (R00940, EC 1.5.1.3). Catalysed by dihydrofolate reductase: CEA_G3010.
* Dihydrofolate <=> Folate. Dihydrofolate + NADP+ <=> Folate + NADPH + H+ (R02236, EC 1.5.1.3). Catalysed by dihydrofolate reductase: CEA_G3010.
* 4-Amino-5-hydroxymethyl-2-methylpyrimidine => 4-Amino-2-methyl-5-(phosphooxymethyl)pyrimidine. ATP + 4-Amino-5-hydroxymethyl-2-methylpyrimidine <=> ADP + 4-Amino-2-methyl-5-(phosphooxymethyl)pyrimidine (R03471, EC 2.7.1.49). Catalysed by hydroxymethylpyrimidine/phosphomethylpyrimidine kinase: thiK.
* 5-(2-Hydroxyethyl)-4-methylthiazole => 4-Methyl-5-(2-phosphooxyethyl)thiazole. ATP + 5-(2-Hydroxyethyl)-4-methylthiazole <=> ADP + 4-Methyl-5-(2-phosphooxyethyl)thiazole (R04448, EC 2.7.1.50). Catalysed by hydroxyethylthiazole kinase: CEA_G3102.
* Pyridoxal <=> Pyridoxal phosphate. ATP + Pyridoxal <=> ADP + Pyridoxal phosphate (R00174, EC 2.7.1.35). Catalysed by pyridoxine kinase: CEA_G1636.
* L-Methionine => S-Adenosyl-L-methionine. Orthophosphate + Diphosphate + S-Adenosyl-L-methionine <=> ATP + L-Methionine + H2O (R00177, EC 2.5.1.6). Catalysed by S-adenosylmethionine synthetase: metK (CEA_G2863).
* Nicotinate => Nicotinate D-ribonucleotide. Nicotinate D-ribonucleotide + Diphosphate + ADP + Orthophosphate <=> Nicotinate + 5-Phospho-alpha-D-ribose 1-diphosphate + ATP + H2O + H+ (R01724, EC 6.3.4.21). Catalysed by nicotinate phosphoribosyltransferase: CEA_G1013, CEA_G1793.
* Pyridoxine <=> Pyridoxine phosphate. ATP + Pyridoxine <=> ADP + Pyridoxine phosphate (R01909, EC 2.7.1.35). Catalysed by pyridoxine kinase: CEA_G1636.
* L-Cysteine => [Enzyme]-S-sulfanylcysteine. [Enzyme]-cysteine + L-Cysteine <=> [Enzyme]-S-sulfanylcysteine + L-Alanine (R07460, EC 2.8.1.7). Catalysed by cysteine desulfurase: nifS (CEA_G2248), CEA_G2979.
* 7,8-Dihydrobiopterin => Tetrahydrobiopterin. Tetrahydrobiopterin + NADP+ <=> 7,8-Dihydrobiopterin + NADPH + H+ (R11765, EC 1.5.1.3). Catalysed by dihydrofolate reductase: CEA_G3010.
* THF-polyglutamate <=> THF-polyglutamate. ATP + THF-polyglutamate(n) + L-Glutamate <=> ADP + Orthophosphate + THF-polyglutamate(n+1) (R04241, EC 6.3.2.17). Catalysed by dihydrofolate synthase / folylpolyglutamate synthase: folC.

[Modules complete in this genome]
* Adenine ribonucleotide biosynthesis, IMP => ADP,ATP (M00049)
* De novo pyrimidine biosynthesis, glutamine (+ PRPP) => UMP (M00051)
* Pyrimidine ribonucleotide biosynthesis, UMP => UDP/UTP,CDP/CTP (M00052)
* C1-unit interconversion, prokaryotes (M00140)
* NAD biosynthesis, aspartate => quinolinate => NAD (M00115)
* Pantothenate biosynthesis, valine/L-aspartate => pantothenate (M00119)
* Coenzyme A biosynthesis, pantothenate => CoA (M00120)
* Heme biosynthesis, archaea, siroheme => heme (M00847)
* Pyridoxal phosphate biosynthesis, R5P + glyceraldehyde-3P + glutamine => pyridoxal-P (M00916)
* Cobalamin biosynthesis, anaerobic, uroporphyrinogen III => sirohydrochlorin => cobyrinate a,c-diamide (M00924)
